One subsystem of target_model_Cluster07_nrps (kaist-sbml/gem), a genome-scale metabolic model of an organism or community that the file does not name: 4 reactions and 9 genes.

1. 4-hydroxy-5-phenyltetrahydro-1,3-oxazin-2-one:NAD+ oxidoreductase
   5-Phenyl-1,3-oxazinane-2,4-dione + Nicotinamide adenine dinucleotide - reduced + H+ <=> Nicotinamide adenine dinucleotide + 4-Hydroxy-5-phenyltetrahydro-1,3-oxazin-2-one  (cytoplasm)
   Genes: XNR_RS12315 or XNR_RS28890

2. 2-phenyl-1,3-propanediol monocarbamate:NAD+ oxidoreductase
   3-Carbamoyl-2-phenylpropionaldehyde + H+ + Nicotinamide adenine dinucleotide - reduced <=> Nicotinamide adenine dinucleotide + 2-Phenyl-1,3-propanediol monocarbamate  (cytoplasm)
   Genes: XNR_RS12315 or XNR_RS28890

3. 4-glutathionyl cyclophosphamide hydrolase
   Aldophosphamide + Reduced glutathione <=> 4-Glutathionyl cyclophosphamide + H2O  (cytoplasm)
   Genes: XNR_RS07385 or XNR_RS26330 or XNR_RS23985 or XNR_RS27410 or XNR_RS21335 or XNR_RS24540 or XNR_RS27710

4. alcophosphamide:NAD+ oxidoreductase
   Aldophosphamide + H+ + Nicotinamide adenine dinucleotide - reduced <=> Nicotinamide adenine dinucleotide + Alcophosphamide  (cytoplasm)
   Genes: XNR_RS12315 or XNR_RS28890

Genes: XNR_RS12315, XNR_RS28890, XNR_RS07385, XNR_RS26330, XNR_RS23985, XNR_RS27410, XNR_RS21335, XNR_RS24540, XNR_RS27710

Subsystem: Drug metabolism - cytochrome P450